One subsystem of BiGGr 562_61704, a genome-scale metabolic model of Escherichia coli (genome 562.61704): 132 reactions and 102 genes.
The model file names no subsystems; reactions are grouped by the subsystem or pathway that their identifiers have in BiGG, VMH, KEGG or MetaCyc, so a group may be only a fragment of its pathway.

reaction | equation | compartment | EC | gene rule | PMID
N-acetylmuramate transport via diffusion (extracellular to periplasm) | N-Acetylmuramate [extracellular space] -> N-Acetylmuramate [periplasm] | several | - | DLCMBDNF_03806 or DLCMBDNF_03108 or DLCMBDNF_02685 or DLCMBDNF_01676 | -
N-acetylmuramate transport via PEP:Pyr PTS (periplasm) | N-Acetylmuramate [periplasm] + phosphonatoenolpyruvate [cytosol] -> N-acetyl-beta-muramate 6-phosphate [cytosol] + pyruvate [cytosol] | several | - | DLCMBDNF_01398 and DLCMBDNF_01399 and DLCMBDNF_01400 and DLCMBDNF_01387 | -
Nitrate reductase (Ubiquinol-8) | nitrate [periplasm] + ubiquinol-8 [cytosol] -> H2O [periplasm] + nitrite [periplasm] + ubiquinone-8 [cytosol] | several | - | DLCMBDNF_01687 and DLCMBDNF_01690 and DLCMBDNF_01688 and DLCMBDNF_01686 and DLCMBDNF_01689 | -
Nitrite Reductase (Menaquinole-8, periplasm) | 2 hydron [periplasm] + 3 menaquinol-8 [cytosol] + nitrite [periplasm] -> 2 H2O [periplasm] + 3 menaquinone-8 [cytosol] + ammonium [periplasm] | several | - | DLCMBDNF_04511 and DLCMBDNF_04510 and DLCMBDNF_04509 and DLCMBDNF_04508 | -
DsbA protein reoxidation reaction (anaerobic) | Periplasmic protein disulfide isomerase I (reduced) [periplasm] + menaquinone-8 [cytosol] -> Periplasmic protein disulfide isomerase I (oxidized) [periplasm] + menaquinol-8 [cytosol] | several | - | DLCMBDNF_02852 and DLCMBDNF_04742 | -
Nitrate reductase (Menaquinol-8) (periplasm) | 2 hydron [cytosol] + menaquinol-8 [cytosol] + nitrate [cytosol] -> H2O [cytosol] + 2 hydron [periplasm] + menaquinone-8 [cytosol] + nitrite [cytosol] | several | - | (DLCMBDNF_02593 and DLCMBDNF_02592 and DLCMBDNF_02594 and DLCMBDNF_02595) or (DLCMBDNF_02808 and DLCMBDNF_02805 and DLCMBDNF_02806 and DLCMBDNF_02807) | -
thymidine transport in via proton symport (periplasm) | hydron [periplasm] + thymidine [periplasm] <-> hydron [cytosol] + thymidine [cytosol] | several | - | DLCMBDNF_01410 | -
adenosine transport in via proton symport (periplasm) | adenosine [periplasm] + hydron [periplasm] <-> adenosine [cytosol] + hydron [cytosol] | several | - | DLCMBDNF_01410 | -
cytidine transport in via proton symport (periplasm) | cytidine [periplasm] + hydron [periplasm] <-> cytidine [cytosol] + hydron [cytosol] | several | - | DLCMBDNF_01410 | -
Nitrate reductase (Ubiquinol-8) (periplasm) | 2 hydron [cytosol] + nitrate [cytosol] + ubiquinol-8 [cytosol] -> H2O [cytosol] + 2 hydron [periplasm] + nitrite [cytosol] + ubiquinone-8 [cytosol] | several | - | (DLCMBDNF_02593 and DLCMBDNF_02592 and DLCMBDNF_02594 and DLCMBDNF_02595) or (DLCMBDNF_02808 and DLCMBDNF_02805 and DLCMBDNF_02806 and DLCMBDNF_02807) | -
Coprogen transport via ton system (extracellular) | Coprogen [extracellular space] + hydron [periplasm] -> Coprogen [periplasm] + hydron [cytosol] | several | - | DLCMBDNF_02914 and DLCMBDNF_02782 and DLCMBDNF_00750 and DLCMBDNF_00749 | -
Coprogen transport via ABC system (periplasm) | ATP(4-) [cytosol] + Coprogen [periplasm] + H2O [cytosol] -> ADP(3-) [cytosol] + Coprogen [cytosol] + hydron [cytosol] + phosphate [cytosol] | several | - | DLCMBDNF_03920 and DLCMBDNF_03918 and DLCMBDNF_03919 | -
Fe-enterobactin transport via ton system (extracellular) | Fe-enterobactin [extracellular space] + hydron [periplasm] -> Fe-enterobactin [periplasm] + hydron [cytosol] | several | - | DLCMBDNF_03487 and DLCMBDNF_02782 and DLCMBDNF_00750 and DLCMBDNF_00749 | -
Fe-enterobactin transport via ABC system (periplasm) | ATP(4-) [cytosol] + Fe-enterobactin [periplasm] + H2O [cytosol] -> ADP(3-) [cytosol] + Fe-enterobactin [cytosol] + hydron [cytosol] + phosphate [cytosol] | several | - | DLCMBDNF_03481 and DLCMBDNF_03478 and DLCMBDNF_03480 and DLCMBDNF_03482 | -
Ferroxamine (minus Fe3) secretion (to extracellular) | Ferroxamine minus Fe(3) [periplasm] + hydron [periplasm] -> Ferroxamine minus Fe(3) [extracellular space] + hydron [cytosol] | several | - | - | -
Fe(III)hydroxamate unloaded secretion (extracellular) | Fe(III)hydoxamate, unloaded [periplasm] + hydron [periplasm] -> Fe(III)hydoxamate, unloaded [extracellular space] + hydron [cytosol] | several | - | - | -
Ferroxamine (minus Fe3) secretion (to periplasm) | Ferroxamine minus Fe(3) [cytosol] + hydron [periplasm] -> Ferroxamine minus Fe(3) [periplasm] + hydron [cytosol] | several | - | - | -
Ferrichrome (minus Fe) secretion (to periplasm) | Ferrichrome minus Fe(III) [cytosol] + hydron [periplasm] -> Ferrichrome minus Fe(III) [periplasm] + hydron [cytosol] | several | - | - | -
Ferrichrome (minus Fe) secretion (to extracellular) | Ferrichrome minus Fe(III) [periplasm] + hydron [periplasm] -> Ferrichrome minus Fe(III) [extracellular space] + hydron [cytosol] | several | - | - | -
Nitrite Reductase (Ubiquinole-8, periplasm) | 2 hydron [periplasm] + nitrite [periplasm] + 3 ubiquinol-8 [cytosol] -> 2 H2O [periplasm] + ammonium [periplasm] + 3 ubiquinone-8 [cytosol] | several | - | DLCMBDNF_04511 and DLCMBDNF_04510 and DLCMBDNF_04509 and DLCMBDNF_04508 | -
GlcNAc-anhMurNAc tripeptide transport in via proton symport (periplasm) | N-Acetyl-D-glucosamine(anhydrous)N-Acetylmuramyl-tripeptide [periplasm] + hydron [periplasm] -> N-Acetyl-D-glucosamine(anhydrous)N-Acetylmuramyl-tripeptide [cytosol] + hydron [cytosol] | several | - | DLCMBDNF_03617 | -
GlcNAc-anhMurNAc tetrapeptide transport in via proton symport (periplasm) | N-Acetyl-D-glucosamine(anhydrous)N-Acetylmuramyl-tetrapeptide [periplasm] + hydron [periplasm] -> N-Acetyl-D-glucosamine(anhydrous)N-Acetylmuramyl-tetrapeptide [cytosol] + hydron [cytosol] | several | - | DLCMBDNF_03617 | -
GlcNAc-anhMurNAc transport in via proton symport (periplasm) | N-Acetyl-D-glucosamine(anhydrous)N-Acetylmuramic acid [periplasm] + hydron [periplasm] -> N-Acetyl-D-glucosamine(anhydrous)N-Acetylmuramic acid [cytosol] + hydron [cytosol] | several | - | DLCMBDNF_03617 | -
Coprogen unloaded secretion | Coprogen unloaded (no Fe(III)) [cytosol] + hydron [periplasm] -> Coprogen unloaded (no Fe(III)) [periplasm] + hydron [cytosol] | several | - | - | -
Coprogen unloaded secretion (extracellular) | Coprogen unloaded (no Fe(III)) [periplasm] + hydron [periplasm] -> Coprogen unloaded (no Fe(III)) [extracellular space] + hydron [cytosol] | several | - | - | -
Ferrichrome transport via ton system (extracellular) | Ferrichrome [extracellular space] + hydron [periplasm] -> Ferrichrome [periplasm] + hydron [cytosol] | several | - | DLCMBDNF_02782 and DLCMBDNF_00750 and DLCMBDNF_00749 and DLCMBDNF_03921 | -
Ferrichrome transport via ABC system (periplasm) | ATP(4-) [cytosol] + Ferrichrome [periplasm] + H2O [cytosol] -> ADP(3-) [cytosol] + Ferrichrome [cytosol] + hydron [cytosol] + phosphate [cytosol] | several | - | DLCMBDNF_03918 and DLCMBDNF_03919 and DLCMBDNF_03920 | -
Aerobactin transport via ton system (extracellular) | Aerobactin [extracellular space] + hydron [periplasm] -> Aerobactin [periplasm] + hydron [cytosol] | several | - | - | -
Aerobactin transport via ABC system (periplasm) | Aerobactin [periplasm] + ATP(4-) [cytosol] + H2O [cytosol] -> ADP(3-) [cytosol] + Aerobactin [cytosol] + hydron [cytosol] + phosphate [cytosol] | several | - | DLCMBDNF_03920 and DLCMBDNF_03918 and DLCMBDNF_03919 | -
Fe(III)hydroxamine transport via ton system (extracellular) | Fe(III)hydroxamate [extracellular space] + hydron [periplasm] -> Fe(III)hydroxamate [periplasm] + hydron [cytosol] | several | - | DLCMBDNF_02782 and DLCMBDNF_00750 and DLCMBDNF_00749 and DLCMBDNF_03921 | -
Ferric-dicitrate transport via ABC system (periplasm) | ATP(4-) [cytosol] + Fe(III)hydroxamate [periplasm] + H2O [cytosol] -> ADP(3-) [cytosol] + Fe(III)hydroxamate [cytosol] + hydron [cytosol] + phosphate [cytosol] | several | - | DLCMBDNF_03920 and DLCMBDNF_03919 and DLCMBDNF_03918 | -
Fe(III)hydroxamate unloaded secretion | Fe(III)hydoxamate, unloaded [cytosol] + hydron [periplasm] -> Fe(III)hydoxamate, unloaded [periplasm] + hydron [cytosol] | several | - | - | -
Ferric 2,3-dihydroxybenzoylserine transport via ton system (extracellular) | Ferric 2,3-dihydroxybenzoylserine [extracellular space] + hydron [periplasm] -> Ferric 2,3-dihydroxybenzoylserine [periplasm] + hydron [cytosol] | several | - | (DLCMBDNF_02782 and DLCMBDNF_00750 and DLCMBDNF_00749 and DLCMBDNF_03266) or (DLCMBDNF_02782 and DLCMBDNF_00750 and DLCMBDNF_00749 and DLCMBDNF_01736) | -
Ferroxamine transport via ton system (extracellular) | Generic ferrioxamine-Fe-III [extracellular space] + hydron [periplasm] -> Generic ferrioxamine-Fe-III [periplasm] + hydron [cytosol] | several | - | DLCMBDNF_03921 and DLCMBDNF_02782 and DLCMBDNF_00750 and DLCMBDNF_00749 | -
Ferroxamine transport via ABC system (periplasm) | ATP(4-) [cytosol] + Generic ferrioxamine-Fe-III [periplasm] + H2O [cytosol] -> ADP(3-) [cytosol] + Generic ferrioxamine-Fe-III [cytosol] + hydron [cytosol] + phosphate [cytosol] | several | - | DLCMBDNF_03919 and DLCMBDNF_03918 and DLCMBDNF_03920 | -
2,3-diaminopropionate transport in via proton symport | 2,3-diaminopropionate [periplasm] + hydron [periplasm] -> 2,3-diaminopropionate [cytosol] + hydron [cytosol] | several | - | - | -
Fusidic acid transport via TolC system | Fusidic acid [periplasm] + hydron [periplasm] -> Fusidic acid [extracellular space] + hydron [cytosol] | several | - | (DLCMBDNF_03588 and DLCMBDNF_00724 and DLCMBDNF_03589) or (DLCMBDNF_03588 and DLCMBDNF_00724 and DLCMBDNF_01355) | -
Fusidic acid transport via diffusion (extracellular to periplasm) | Fusidic acid [extracellular space] <-> Fusidic acid [periplasm] | several | - | DLCMBDNF_01676 or DLCMBDNF_03108 or DLCMBDNF_02685 or DLCMBDNF_03806 | -
Indole transport via proton symport, irreversible (periplasm) | hydron [periplasm] + 3H-indole [periplasm] -> hydron [cytosol] + 3H-indole [cytosol] | several | - | DLCMBDNF_00599 | -
1-O-methyl-Beta-D-glucuronate transport via proton symport (periplasm) | hydron [periplasm] + 1-O-methyl-Beta-D-glucuronate [periplasm] -> hydron [cytosol] + 1-O-methyl-Beta-D-glucuronate [cytosol] | several | - | DLCMBDNF_02415 | -
Ferric-dicitrate transport via ton system (extracellular) | Fe(III)dicitrate [extracellular space] + hydron [periplasm] -> Fe(III)dicitrate [periplasm] + hydron [cytosol] | several | - | GAP | -
Iron transport from ferric-dicitrate via ABC system (periplasm) | ATP(4-) [cytosol] + Fe(III)dicitrate [periplasm] + H2O [cytosol] -> ADP(3-) [cytosol] + 2 citrate(3-) [cytosol] + iron(3+) [cytosol] + hydron [cytosol] + phosphate [cytosol] | several | - | GAP | -
Nitrate reductase (Menaquinol-8) (periplasm) | menaquinol-8 [cytosol] + nitrate [periplasm] -> H2O [periplasm] + menaquinone-8 [cytosol] + nitrite [periplasm] | several | - | DLCMBDNF_01686 and DLCMBDNF_01689 and DLCMBDNF_01690 | -
L-ascorbate transport via PEP:Pyr PTS (periplasm) | L-ascorbic acid [periplasm] + phosphonatoenolpyruvate [cytosol] -> L-ascorbate-6-phosphate [cytosol] + pyruvate [cytosol] | several | - | DLCMBDNF_04320 and DLCMBDNF_04322 and DLCMBDNF_01400 and DLCMBDNF_01399 and DLCMBDNF_04321 | -
Maltotriose transport via diffusion (extracellular to periplasm) irreversible | Maltotriose [extracellular space] -> Maltotriose [periplasm] | several | - | DLCMBDNF_04547 | -
Maltotriose transport via ABC system (periplasm) | ATP(4-) [cytosol] + H2O [cytosol] + Maltotriose [periplasm] -> ADP(3-) [cytosol] + hydron [cytosol] + Maltotriose [cytosol] + phosphate [cytosol] | several | - | DLCMBDNF_04550 and DLCMBDNF_04548 and DLCMBDNF_04551 and DLCMBDNF_04552 | -
MaltotetraoseMaltotriose transport via diffusion (extracellular to periplasm) irreversible | Maltotetraose [extracellular space] -> Maltotetraose [periplasm] | several | - | DLCMBDNF_04547 | -
Maltotetraose transport via ABC system (periplasm) | ATP(4-) [cytosol] + H2O [cytosol] + Maltotetraose [periplasm] -> ADP(3-) [cytosol] + hydron [cytosol] + Maltotetraose [cytosol] + phosphate [cytosol] | several | - | DLCMBDNF_04551 and DLCMBDNF_04552 and DLCMBDNF_04550 and DLCMBDNF_04548 | -
MaltopentaoseMaltotriose transport via diffusion (extracellular to periplasm) irreversible | Maltopentaose [extracellular space] -> Maltopentaose [periplasm] | several | - | DLCMBDNF_04547 | -
Maltopentaose transport via ABC system (periplasm) | ATP(4-) [cytosol] + H2O [cytosol] + Maltopentaose [periplasm] -> ADP(3-) [cytosol] + hydron [cytosol] + Maltopentaose [cytosol] + phosphate [cytosol] | several | - | DLCMBDNF_04548 and DLCMBDNF_04552 and DLCMBDNF_04551 and DLCMBDNF_04550 | -
Thiosulfate transport via diffusion (extracellular to periplasm) | Thiosulfate [extracellular space] <-> Thiosulfate [periplasm] | several | - | DLCMBDNF_03806 or DLCMBDNF_03108 or DLCMBDNF_02685 or DLCMBDNF_01676 | -
Thiosulfate transport via ABC system (periplasm) | ATP(4-) [cytosol] + H2O [cytosol] + Thiosulfate [periplasm] -> ADP(3-) [cytosol] + hydron [cytosol] + phosphate [cytosol] + Thiosulfate [cytosol] | several | - | (DLCMBDNF_01393 and DLCMBDNF_01394 and DLCMBDNF_01392 and DLCMBDNF_04679) or (DLCMBDNF_01394 and DLCMBDNF_01391 and DLCMBDNF_01392 and DLCMBDNF_01393) | -
Lipid (cold) A transport via ABC system (periplasm) | ATP(4-) [cytosol] + H2O [cytosol] + Cold adapted KDO(2)-lipid (A) [cytosol] -> ADP(3-) [cytosol] + hydron [cytosol] + Cold adapted KDO(2)-lipid (A) [periplasm] + phosphate [cytosol] | several | - | DLCMBDNF_03123 | -
Cold lipid A transport via ABC system (periplasm to extracellular) | ATP(4-) [cytosol] + H2O [cytosol] + Cold adapted KDO(2)-lipid (A) [periplasm] -> ADP(3-) [cytosol] + hydron [cytosol] + Cold adapted KDO(2)-lipid (A) [extracellular space] + phosphate [cytosol] | several | - | DLCMBDNF_04251 and DLCMBDNF_04252 and DLCMBDNF_00561 and DLCMBDNF_00559 and DLCMBDNF_00560 and DLCMBDNF_04012 and DLCMBDNF_03429 | -
D-methionine transport via diffusion (extracellular to periplasm) | D-Methionine [extracellular space] <-> D-Methionine [periplasm] | several | - | DLCMBDNF_03806 or DLCMBDNF_03108 or DLCMBDNF_02685 or DLCMBDNF_01676 | -
D-methionine transport via ABC system (periplasm) | ATP(4-) [cytosol] + H2O [cytosol] + D-Methionine [periplasm] -> ADP(3-) [cytosol] + hydron [cytosol] + D-Methionine [cytosol] + phosphate [cytosol] | several | - | DLCMBDNF_03872 and DLCMBDNF_03871 and DLCMBDNF_03873 | -
1,4-alpha-D-glucan transport via diffusion (extracellular to periplasm) irreversible | 1,4-alpha-D-glucan [extracellular space] -> 1,4-alpha-D-glucan [periplasm] | several | - | DLCMBDNF_04547 | -
1,4-alpha-D-glucan transport via ABC system (periplasm) | 1,4-alpha-D-glucan [periplasm] + ATP(4-) [cytosol] + H2O [cytosol] -> 1,4-alpha-D-glucan [cytosol] + ADP(3-) [cytosol] + hydron [cytosol] + phosphate [cytosol] | several | - | DLCMBDNF_04552 and DLCMBDNF_04550 and DLCMBDNF_04548 and DLCMBDNF_04551 | -
LalaDgluMdapDala (pentapeptide) transport via diffusion (extracellular to periplasm) | L-alanine-D-glutamate-meso-2,6-diaminoheptanedioate-D-alanine [extracellular space] <-> L-alanine-D-glutamate-meso-2,6-diaminoheptanedioate-D-alanine [periplasm] | several | - | DLCMBDNF_03806 or DLCMBDNF_03108 or DLCMBDNF_02685 or DLCMBDNF_01676 | -
Tetrapeptide (LalaDgluMdapDala) transport via ABC system (periplasm) | L-alanine-D-glutamate-meso-2,6-diaminoheptanedioate-D-alanine [periplasm] + ATP(4-) [cytosol] + H2O [cytosol] -> L-alanine-D-glutamate-meso-2,6-diaminoheptanedioate-D-alanine [cytosol] + ADP(3-) [cytosol] + hydron [cytosol] + phosphate [cytosol] | several | - | (DLCMBDNF_02791 and DLCMBDNF_02787 and DLCMBDNF_02790 and DLCMBDNF_02789 and DLCMBDNF_02788) or (DLCMBDNF_01713 and DLCMBDNF_01710 and DLCMBDNF_01712 and DLCMBDNF_01711) | -
LalaDgluMdap (tripeptide) transport via diffusion (extracellular to periplasm) | L-alanine-D-glutamate-meso-2,6-diaminoheptanedioate [extracellular space] <-> L-alanine-D-glutamate-meso-2,6-diaminoheptanedioate [periplasm] | several | - | DLCMBDNF_03806 or DLCMBDNF_03108 or DLCMBDNF_02685 or DLCMBDNF_01676 | -
Tripeptide (LalaDgluMdap) transport via ABC system (periplasm) | L-alanine-D-glutamate-meso-2,6-diaminoheptanedioate [periplasm] + ATP(4-) [cytosol] + H2O [cytosol] -> L-alanine-D-glutamate-meso-2,6-diaminoheptanedioate [cytosol] + ADP(3-) [cytosol] + hydron [cytosol] + phosphate [cytosol] | several | - | (DLCMBDNF_02789 and DLCMBDNF_02787 and DLCMBDNF_02790 and DLCMBDNF_02702 and DLCMBDNF_02788) or (DLCMBDNF_01713 and DLCMBDNF_01710 and DLCMBDNF_01712 and DLCMBDNF_01711) or (DLCMBDNF_02789 and DLCMBDNF_02787 and DLCMBDNF_02788 and DLCMBDNF_02790 and DLCMBDNF_02791) | -
GlcNAc-anhMurNAc transport via diffusion (extracellular to periplasm) | N-Acetyl-D-glucosamine(anhydrous)N-Acetylmuramic acid [extracellular space] <-> N-Acetyl-D-glucosamine(anhydrous)N-Acetylmuramic acid [periplasm] | several | - | DLCMBDNF_03806 or DLCMBDNF_03108 or DLCMBDNF_02685 or DLCMBDNF_01676 | -
Transport (cytoplasm to periplasm) | Undecaprenyl phosphate-4-amino-4-deoxy-L-arabinose [cytosol] -> Undecaprenyl phosphate-4-amino-4-deoxy-L-arabinose [periplasm] | several | - | DLCMBDNF_01642 and DLCMBDNF_01643 | -
2-Acyl-sn-glycero-3-phosphoethanolamine (n-C12:0) transporter via facilitated diffusion (periplasm) | 2-Acyl-sn-glycero-3-phosphoethanolamine (n-C12:0) [periplasm] -> 2-Acyl-sn-glycero-3-phosphoethanolamine (n-C12:0) [cytosol] | several | - | DLCMBDNF_01009 | -
2-Acyl-sn-glycero-3-phosphatidate (n-C12:0) transporter via facilitated diffusion (periplasm) | 2-dodecanoyl-sn-glycerol 3-phosphate [periplasm] -> 2-dodecanoyl-sn-glycerol 3-phosphate [cytosol] | several | - | DLCMBDNF_01009 | -
2-Acyl-sn-glycero-3-phosphoglycerol (n-C18:0) transporter via facilitated diffusion (periplasm) | 2-Acyl-sn-glycero-3-phosphoglycerol (n-C18:0) [periplasm] -> 2-Acyl-sn-glycero-3-phosphoglycerol (n-C18:0) [cytosol] | several | - | DLCMBDNF_01009 | -
2-Acyl-sn-glycero-3-phosphoglycerol (n-C14:1) transporter via facilitated diffusion (periplasm) | 2-Acyl-sn-glycero-3-phosphoglycerol (n-C14:1) [periplasm] -> 2-Acyl-sn-glycero-3-phosphoglycerol (n-C14:1) [cytosol] | several | - | DLCMBDNF_01009 | -
2-Acyl-sn-glycero-3-phosphoglycerol (n-C16:1) transporter via facilitated diffusion (periplasm) | 2-Acyl-sn-glycero-3-phosphoglycerol (n-C16:1) [periplasm] -> 2-Acyl-sn-glycero-3-phosphoglycerol (n-C16:1) [cytosol] | several | - | DLCMBDNF_01009 | -
2-Acyl-sn-glycero-3-phosphoglycerol (n-C18:1) transporter via facilitated diffusion (periplasm) | 2-Acyl-sn-glycero-3-phosphoglycerol (n-C18:1) [periplasm] -> 2-Acyl-sn-glycero-3-phosphoglycerol (n-C18:1) [cytosol] | several | - | DLCMBDNF_01009 | -
Phosphatidylglycerol transport via ABC system (n-C16:1, periplasm) | ATP(4-) [cytosol] + H2O [cytosol] + Phosphatidylglycerol (dihexadec-9-enoyl, n-C16:1) [cytosol] -> ADP(3-) [cytosol] + hydron [cytosol] + Phosphatidylglycerol (dihexadec-9-enoyl, n-C16:1) [periplasm] + phosphate [cytosol] | several | - | DLCMBDNF_03123 | -
Phosphatidylglycerophosphate transport via ABC system (n-C12:0, periplasm) | ATP(4-) [cytosol] + H2O [cytosol] + Phosphatidylglycerophosphate (didodecanoyl, n-C12:0) [cytosol] -> ADP(3-) [cytosol] + hydron [cytosol] + Phosphatidylglycerophosphate (didodecanoyl, n-C12:0) [periplasm] + phosphate [cytosol] | several | - | DLCMBDNF_03123 | -
Phosphatidylglycerophosphate transport via ABC system (n-C16:1, periplasm) | ATP(4-) [cytosol] + H2O [cytosol] + Phosphatidylglycerophosphate (dihexadec-9-enoyl, n-C16:1) [cytosol] -> ADP(3-) [cytosol] + hydron [cytosol] + Phosphatidylglycerophosphate (dihexadec-9-enoyl, n-C16:1) [periplasm] + phosphate [cytosol] | several | - | DLCMBDNF_03123 | -
Phosphatidylglycerophosphate transport via ABC system (n-C18:1, periplasm) | ATP(4-) [cytosol] + H2O [cytosol] + Phosphatidylglycerophosphate (dioctadec-11-enoyl, n-C18:1) [cytosol] -> ADP(3-) [cytosol] + hydron [cytosol] + Phosphatidylglycerophosphate (dioctadec-11-enoyl, n-C18:1) [periplasm] + phosphate [cytosol] | several | - | DLCMBDNF_03123 | -
Phosphatidate transport via ABC system (n-C12:0, periplasm) | ATP(4-) [cytosol] + H2O [cytosol] + 1,2-didodecanoyl-sn-glycerol 3-phosphate [cytosol] -> ADP(3-) [cytosol] + hydron [cytosol] + 1,2-didodecanoyl-sn-glycerol 3-phosphate [periplasm] + phosphate [cytosol] | several | - | DLCMBDNF_03123 | -
Phosphatidate transport via ABC system (n-C18:1, periplasm) | ATP(4-) [cytosol] + H2O [cytosol] + 1,2-dioctadec-11-enoyl-sn-glycerol 3-phosphate [cytosol] -> ADP(3-) [cytosol] + hydron [cytosol] + 1,2-dioctadec-11-enoyl-sn-glycerol 3-phosphate [periplasm] + phosphate [cytosol] | several | - | DLCMBDNF_03123 | -
2-Acyl-sn-glycero-3-phosphoglycerol (n-C14:0) transporter via facilitated diffusion (periplasm) | 2-Acyl-sn-glycero-3-phosphoglycerol (n-C14:0) [periplasm] -> 2-Acyl-sn-glycero-3-phosphoglycerol (n-C14:0) [cytosol] | several | - | DLCMBDNF_01009 | -
2-Acyl-sn-glycero-3-phosphoglycerol (n-C16:0) transporter via facilitated diffusion (periplasm) | 2-Acyl-sn-glycero-3-phosphoglycerol (n-C16:0) [periplasm] -> 2-Acyl-sn-glycero-3-phosphoglycerol (n-C16:0) [cytosol] | several | - | DLCMBDNF_01009 | -
Phosphatidylglycerol transport via ABC system (n-C16:0, periplasm) | ATP(4-) [cytosol] + H2O [cytosol] + Phosphatidylglycerol (dihexadecanoyl, n-C16:0) [cytosol] -> ADP(3-) [cytosol] + hydron [cytosol] + Phosphatidylglycerol (dihexadecanoyl, n-C16:0) [periplasm] + phosphate [cytosol] | several | - | DLCMBDNF_03123 | -
Phosphatidylglycerophosphate transport via ABC system (n-C14:0, periplasm) | ATP(4-) [cytosol] + H2O [cytosol] + Phosphatidylglycerophosphate (ditetradecanoyl, n-C14:0) [cytosol] -> ADP(3-) [cytosol] + hydron [cytosol] + Phosphatidylglycerophosphate (ditetradecanoyl, n-C14:0) [periplasm] + phosphate [cytosol] | several | - | DLCMBDNF_03123 | -
Maltohexaose transport via diffusion (extracellular to periplasm) irreversible | Maltohexaose [extracellular space] -> Maltohexaose [periplasm] | several | - | DLCMBDNF_04547 | -
Maltohexaose transport via ABC system (periplasm) | ATP(4-) [cytosol] + H2O [cytosol] + Maltohexaose [periplasm] -> ADP(3-) [cytosol] + hydron [cytosol] + Maltohexaose [cytosol] + phosphate [cytosol] | several | - | DLCMBDNF_04550 and DLCMBDNF_04552 and DLCMBDNF_04551 and DLCMBDNF_04548 | -
2,3-diaminopropionate transport via diffusion | 2,3-diaminopropionate [extracellular space] <-> 2,3-diaminopropionate [periplasm] | several | - | DLCMBDNF_03806 or DLCMBDNF_03108 or DLCMBDNF_02685 or DLCMBDNF_01676 | -
Murein polymerizing transglycosylase | 2 undecaprenyldiphospho-N-acetyl-(N-acetylglucosaminyl)muramoyl-L-alanyl-D-gamma-glutamyl-meso-2,6-diaminopimeloyl-D-alanyl-D-alanine(4-) [cytosol] -> 2 hydron [cytosol] + Two linked disacharide pentapeptide murein units (uncrosslinked, middle of chain) [periplasm] + 2 ditrans,polycis-undecaprenyl diphosphate(3-) [cytosol] | several | - | (DLCMBDNF_02946 and DLCMBDNF_03980 and DLCMBDNF_00552) or (DLCMBDNF_00382 and DLCMBDNF_02946 and DLCMBDNF_03980) or (DLCMBDNF_01300 and DLCMBDNF_02946 and DLCMBDNF_03980) or (DLCMBDNF_03922 and DLCMBDNF_02946 and DLCMBDNF_03980) | -
Murein polymerizing transglycosylase 2 (three linked units) | Two linked disacharide pentapeptide murein units (uncrosslinked, middle of chain) [periplasm] + undecaprenyldiphospho-N-acetyl-(N-acetylglucosaminyl)muramoyl-L-alanyl-D-gamma-glutamyl-meso-2,6-diaminopimeloyl-D-alanyl-D-alanine(4-) [cytosol] -> hydron [cytosol] + Three linked disacharide pentapeptide murein units (uncrosslinked, middle of chain) [periplasm] + ditrans,polycis-undecaprenyl diphosphate(3-) [cytosol] | several | - | (DLCMBDNF_03922 and DLCMBDNF_02946 and DLCMBDNF_03980) or (DLCMBDNF_02946 and DLCMBDNF_03980 and DLCMBDNF_00552) or (DLCMBDNF_00382 and DLCMBDNF_02946 and DLCMBDNF_03980) or (DLCMBDNF_01300 and DLCMBDNF_02946 and DLCMBDNF_03980) | -
glucose transport via diffusion (extracellular to periplasm) | D-glucopyranose [extracellular space] <-> D-glucopyranose [periplasm] | several | - | DLCMBDNF_03806 or DLCMBDNF_03108 or DLCMBDNF_02685 or DLCMBDNF_01676 | -
Core oligosaccharide lipid A transport via ABC system (periplasm) | ATP(4-) [cytosol] + Core oligosaccharide lipid A [cytosol] + H2O [cytosol] -> ADP(3-) [cytosol] + Core oligosaccharide lipid A [periplasm] + hydron [cytosol] + phosphate [cytosol] | several | - | DLCMBDNF_03123 | -
Core oligosaccharide lipid A transport via ABC system (periplasm to extracellular) | ATP(4-) [cytosol] + Core oligosaccharide lipid A [periplasm] + H2O [cytosol] -> ADP(3-) [cytosol] + Core oligosaccharide lipid A [extracellular space] + hydron [cytosol] + phosphate [cytosol] | several | - | DLCMBDNF_03429 and DLCMBDNF_00560 and DLCMBDNF_04251 and DLCMBDNF_00559 and DLCMBDNF_00561 and DLCMBDNF_04012 and DLCMBDNF_04252 | -
Phosphatidylethanolamine transport via ABC system (n-C14:1, periplasm) | ATP(4-) [cytosol] + H2O [cytosol] + Phosphatidylethanolamine (ditetradec-7-enoyl, n-C14:1) [cytosol] -> ADP(3-) [cytosol] + hydron [cytosol] + Phosphatidylethanolamine (ditetradec-7-enoyl, n-C14:1) [periplasm] + phosphate [cytosol] | several | - | DLCMBDNF_03123 | -
Phosphatidylethanolamine transport via ABC system (n-C16:1, periplasm) | ATP(4-) [cytosol] + H2O [cytosol] + Phosphatidylethanolamine (dihexadec-9enoyl, n-C16:1) [cytosol] -> ADP(3-) [cytosol] + hydron [cytosol] + Phosphatidylethanolamine (dihexadec-9enoyl, n-C16:1) [periplasm] + phosphate [cytosol] | several | - | DLCMBDNF_03123 | -
Phosphatidylglycerol transport via ABC system (n-C14:0, periplasm) | ATP(4-) [cytosol] + H2O [cytosol] + Phosphatidylglycerol (ditetradecanoyl, n-C14:0) [cytosol] -> ADP(3-) [cytosol] + hydron [cytosol] + Phosphatidylglycerol (ditetradecanoyl, n-C14:0) [periplasm] + phosphate [cytosol] | several | - | DLCMBDNF_03123 | -
Phosphatidylglycerol transport via ABC system (n-C14:1, periplasm) | ATP(4-) [cytosol] + H2O [cytosol] + Phosphatidylglycerol (ditetradec-7-enoyl, n-C14:1) [cytosol] -> ADP(3-) [cytosol] + hydron [cytosol] + Phosphatidylglycerol (ditetradec-7-enoyl, n-C14:1) [periplasm] + phosphate [cytosol] | several | - | DLCMBDNF_03123 | -
Phosphatidylglycerol transport via ABC system (n-C18:0, periplasm) | ATP(4-) [cytosol] + H2O [cytosol] + Phosphatidylglycerol (dioctadecanoyl, n-C18:0) [cytosol] -> ADP(3-) [cytosol] + hydron [cytosol] + Phosphatidylglycerol (dioctadecanoyl, n-C18:0) [periplasm] + phosphate [cytosol] | several | - | DLCMBDNF_03123 | -
Phosphatidylglycerol transport via ABC system (n-C18:1, periplasm) | ATP(4-) [cytosol] + H2O [cytosol] + Phosphatidylglycerol (dioctadec-11-enoyl, n-C18:1) [cytosol] -> ADP(3-) [cytosol] + hydron [cytosol] + Phosphatidylglycerol (dioctadec-11-enoyl, n-C18:1) [periplasm] + phosphate [cytosol] | several | - | DLCMBDNF_03123 | -
Phosphatidylglycerophosphate transport via ABC system (n-C14:1, periplasm) | ATP(4-) [cytosol] + H2O [cytosol] + Phosphatidylglycerophosphate (ditetradec-7-enoyl, n-C14:1) [cytosol] -> ADP(3-) [cytosol] + hydron [cytosol] + Phosphatidylglycerophosphate (ditetradec-7-enoyl, n-C14:1) [periplasm] + phosphate [cytosol] | several | - | DLCMBDNF_03123 | -
Phosphatidylglycerophosphate transport via ABC system (n-C16:0, periplasm) | ATP(4-) [cytosol] + H2O [cytosol] + Phosphatidylglycerophosphate (dihexadecanoyl, n-C16:0) [cytosol] -> ADP(3-) [cytosol] + hydron [cytosol] + Phosphatidylglycerophosphate (dihexadecanoyl, n-C16:0) [periplasm] + phosphate [cytosol] | several | - | DLCMBDNF_03123 | -
Phosphatidylglycerophosphate transport via ABC system (n-C18:0, periplasm) | ATP(4-) [cytosol] + H2O [cytosol] + Phosphatidylglycerophosphate (dioctadecanoyl, n-C18:0) [cytosol] -> ADP(3-) [cytosol] + hydron [cytosol] + Phosphatidylglycerophosphate (dioctadecanoyl, n-C18:0) [periplasm] + phosphate [cytosol] | several | - | DLCMBDNF_03123 | -
Phosphatidylglycerol transport via ABC system (n-C12:0, periplasm) | ATP(4-) [cytosol] + H2O [cytosol] + Phosphatidylglycerol (didodecanoyl, n-C12:0) [cytosol] -> ADP(3-) [cytosol] + hydron [cytosol] + Phosphatidylglycerol (didodecanoyl, n-C12:0) [periplasm] + phosphate [cytosol] | several | - | DLCMBDNF_03123 | -
Phosphatidylethanolamine transport via ABC system (n-C14:0, periplasm) | ATP(4-) [cytosol] + H2O [cytosol] + Phosphatidylethanolamine (ditetradecanoyl, n-C14:0) [cytosol] -> ADP(3-) [cytosol] + hydron [cytosol] + Phosphatidylethanolamine (ditetradecanoyl, n-C14:0) [periplasm] + phosphate [cytosol] | several | - | DLCMBDNF_03123 | -
2-Acyl-sn-glycero-3-phosphoethanolamine (n-C14:1) transporter via facilitated diffusion (periplasm) | 2-Acyl-sn-glycero-3-phosphoethanolamine (n-C14:1) [periplasm] -> 2-Acyl-sn-glycero-3-phosphoethanolamine (n-C14:1) [cytosol] | several | - | DLCMBDNF_01009 | -
2-Acyl-sn-glycero-3-phosphoethanolamine (n-C16:1) transporter via facilitated diffusion (periplasm) | 2-Acyl-sn-glycero-3-phosphoethanolamine (n-C16:1) [periplasm] -> 2-Acyl-sn-glycero-3-phosphoethanolamine (n-C16:1) [cytosol] | several | - | DLCMBDNF_01009 | -
2-Acyl-sn-glycero-3-phosphatidate (n-C16:1) transporter via facilitated diffusion (periplasm) | 2-hexadec-9-enoyl-sn-glycerol 3-phosphate [periplasm] -> 2-hexadec-9-enoyl-sn-glycerol 3-phosphate [cytosol] | several | - | DLCMBDNF_01009 | -
2-Acyl-sn-glycero-3-phosphatidate (n-C18:1) transporter via facilitated diffusion (periplasm) | 2-octadec-11-enoyl-sn-glycerol 3-phosphate [periplasm] -> 2-octadec-11-enoyl-sn-glycerol 3-phosphate [cytosol] | several | - | DLCMBDNF_01009 | -
2-Acyl-sn-glycero-3-phosphoglycerol (n-C12:0) transporter via facilitated diffusion (periplasm) | 2-Acyl-sn-glycero-3-phosphoglycerol (n-C12:0) [periplasm] -> 2-Acyl-sn-glycero-3-phosphoglycerol (n-C12:0) [cytosol] | several | - | DLCMBDNF_01009 | -
Phosphatidate transport via ABC system (n-C14:1, periplasm) | ATP(4-) [cytosol] + H2O [cytosol] + 1,2-ditetradec-7-enoyl-sn-glycerol 3-phosphate [cytosol] -> ADP(3-) [cytosol] + hydron [cytosol] + 1,2-ditetradec-7-enoyl-sn-glycerol 3-phosphate [periplasm] + phosphate [cytosol] | several | - | DLCMBDNF_03123 | -
Phosphatidate transport via ABC system (n-C16:1, periplasm) | ATP(4-) [cytosol] + H2O [cytosol] + 1,2-dihexadec-9-enoyl-sn-glycerol 3-phosphate [cytosol] -> ADP(3-) [cytosol] + hydron [cytosol] + 1,2-dihexadec-9-enoyl-sn-glycerol 3-phosphate [periplasm] + phosphate [cytosol] | several | - | DLCMBDNF_03123 | -
Phosphatidate transport via ABC system (n-C18:0, periplasm) | ATP(4-) [cytosol] + H2O [cytosol] + 1,2-dioctadecanoyl-sn-glycerol 3-phosphate [cytosol] -> ADP(3-) [cytosol] + hydron [cytosol] + 1,2-dioctadecanoyl-sn-glycerol 3-phosphate [periplasm] + phosphate [cytosol] | several | - | DLCMBDNF_03123 | -
Phosphatidylethanolamine transport via ABC system (n-C12:0, periplasm) | ATP(4-) [cytosol] + H2O [cytosol] + Phosphatidylethanolamine (didodecanoyl, n-C12:0) [cytosol] -> ADP(3-) [cytosol] + hydron [cytosol] + Phosphatidylethanolamine (didodecanoyl, n-C12:0) [periplasm] + phosphate [cytosol] | several | - | DLCMBDNF_03123 | -
DsbA protein reoxidation reaction (aerobic) | Periplasmic protein disulfide isomerase I (reduced) [periplasm] + ubiquinone-8 [cytosol] -> Periplasmic protein disulfide isomerase I (oxidized) [periplasm] + ubiquinol-8 [cytosol] | several | - | DLCMBDNF_02852 and DLCMBDNF_04742 | -
Thiol:disulfide reductase (DsbC) | Protein disulfide isomerase II (oxidized) [periplasm] + Fused thiol:disulfide interchange protein (reduced) [cytosol] -> Protein disulfide isomerase II (reduced) [periplasm] + Fused thiol:disulfide interchange protein (oxidized) [cytosol] | several | - | DLCMBDNF_00939 and DLCMBDNF_04380 | -
2-Acyl-sn-glycero-3-phosphoethanolamine (n-C18:1) transporter via facilitated diffusion (periplasm) | 2-Acyl-sn-glycero-3-phosphoethanolamine (n-C18:1) [periplasm] -> 2-Acyl-sn-glycero-3-phosphoethanolamine (n-C18:1) [cytosol] | several | - | DLCMBDNF_01009 | -
2-Acyl-sn-glycero-3-phosphatidate (n-C14:0) transporter via facilitated diffusion (periplasm) | 2-tetradecanoyl-sn-glycerol 3-phosphate [periplasm] -> 2-tetradecanoyl-sn-glycerol 3-phosphate [cytosol] | several | - | DLCMBDNF_01009 | -
2-Acyl-sn-glycero-3-phosphatidate (n-C16:0) transporter via facilitated diffusion (periplasm) | 2-hexadecanoyl-sn-glycerol 3-phosphate [periplasm] -> 2-hexadecanoyl-sn-glycerol 3-phosphate [cytosol] | several | - | DLCMBDNF_01009 | -
2-Acyl-sn-glycero-3-phosphatidate (n-C18:0) transporter via facilitated diffusion (periplasm) | 2-octadecanoyl-sn-glycerol 3-phosphate [periplasm] -> 2-octadecanoyl-sn-glycerol 3-phosphate [cytosol] | several | - | DLCMBDNF_01009 | -
2-Acyl-sn-glycero-3-phosphatidate (n-C14:1) transporter via facilitated diffusion (periplasm) | 2-tetradec-7-enoyl-sn-glycerol 3-phosphate [periplasm] -> 2-tetradec-7-enoyl-sn-glycerol 3-phosphate [cytosol] | several | - | DLCMBDNF_01009 | -
Phosphatidylethanolamine transport via ABC system (n-C18:1, periplasm) | ATP(4-) [cytosol] + H2O [cytosol] + Phosphatidylethanolamine (dioctadec-11-enoyl, n-C18:1) [cytosol] -> ADP(3-) [cytosol] + hydron [cytosol] + Phosphatidylethanolamine (dioctadec-11-enoyl, n-C18:1) [periplasm] + phosphate [cytosol] | several | - | DLCMBDNF_03123 | -
Thiol:disulfide reductase (DsbG) | Fused thiol:disulfide interchange protein (reduced) [cytosol] + Periplasmic disulfide isomerase/thiol-disulphide oxidase (oxidized) [periplasm] -> Fused thiol:disulfide interchange protein (oxidized) [cytosol] + Periplasmic disulfide isomerase/thiol-disulphide oxidase (reduced) [periplasm] | several | - | DLCMBDNF_03465 and DLCMBDNF_04380 | -
Arabinose modified core oligosaccharide lipid A transport via ABC system (periplasm to extracellular) | 4-Amino-4-deoxy-L-arabinose modified core oligosaccharide lipid A [periplasm] + ATP(4-) [cytosol] + H2O [cytosol] -> 4-Amino-4-deoxy-L-arabinose modified core oligosaccharide lipid A [extracellular space] + ADP(3-) [cytosol] + hydron [cytosol] + phosphate [cytosol] | several | - | DLCMBDNF_04251 and DLCMBDNF_04252 and DLCMBDNF_00561 and DLCMBDNF_00559 and DLCMBDNF_00560 and DLCMBDNF_04012 and DLCMBDNF_03429 | -
Enterobacterial common antigen (x4) core oligosaccharide lipid A transport via ABC system (periplasm to extracellular) | ATP(4-) [cytosol] + (enterobacterial common antigen)x4 core oligosaccharide lipid A [periplasm] + H2O [cytosol] -> ADP(3-) [cytosol] + (enterobacterial common antigen)x4 core oligosaccharide lipid A [extracellular space] + hydron [cytosol] + phosphate [cytosol] | several | - | DLCMBDNF_04251 and DLCMBDNF_04252 and DLCMBDNF_00561 and DLCMBDNF_00559 and DLCMBDNF_00560 and DLCMBDNF_04012 and DLCMBDNF_03429 | -
Core oligosaccharide lipid A diphosphate transport via ABC system (periplasm to extracellular) | ATP(4-) [cytosol] + Core oligosaccharide lipid A diphosphate [periplasm] + H2O [cytosol] -> ADP(3-) [cytosol] + Core oligosaccharide lipid A diphosphate [extracellular space] + hydron [cytosol] + phosphate [cytosol] | several | - | DLCMBDNF_04251 and DLCMBDNF_04252 and DLCMBDNF_00561 and DLCMBDNF_00559 and DLCMBDNF_00560 and DLCMBDNF_04012 and DLCMBDNF_03429 | -
23dhbsz3 Fe III transport via ABC system periplasm | ATP(4-) [cytosol] + 2-3-dihydroxybenzoylserine trimer-Fe-III [periplasm] + H2O [cytosol] -> ADP(3-) [cytosol] + 2-3-dihydroxybenzoylserine trimer-Fe-III [cytosol] + hydron [cytosol] + phosphate [cytosol] | several | - | DLCMBDNF_03482 and DLCMBDNF_03481 and DLCMBDNF_03480 and DLCMBDNF_03478 | -
FAD transporter, periplasm | FAD [cytosol] -> FAD [periplasm] | several | - | DLCMBDNF_01965 | -
Transport of poly-?-1,6-N-acetyl-D-glucosamine (poly-?-1,6-N-acetyl-D-glucosamine synthase) | Poly-?-1,6-N-acetyl-D-glucosamine [cytosol] -> Poly-?-1,6-N-acetyl-D-glucosamine [periplasm] | several | - | DLCMBDNF_03016 and DLCMBDNF_03015 | -
FAD transport, outer membrane | FAD [periplasm] <-> FAD [extracellular space] | several | - | DLCMBDNF_03806 or DLCMBDNF_01676 or DLCMBDNF_02685 or DLCMBDNF_03108 | -
1-O-methyl-Beta-D-glucuronate via diffusion (extracellular) | 1-O-methyl-Beta-D-glucuronate [extracellular space] <-> 1-O-methyl-Beta-D-glucuronate [periplasm] | several | - | DLCMBDNF_02685 or DLCMBDNF_03806 or DLCMBDNF_01676 or DLCMBDNF_03108 | -
FMN transporter, periplasm | FMN [cytosol] -> FMN [periplasm] | several | - | DLCMBDNF_01965 | -
FMN transport, outer membrane | FMN [periplasm] <-> FMN [extracellular space] | several | - | DLCMBDNF_03108 or DLCMBDNF_03806 or DLCMBDNF_01676 or DLCMBDNF_02685 | -
manganese transport in via permease (no H+) | manganese(2+) [cytosol] -> manganese(2+) [periplasm] | several | - | DLCMBDNF_02201 | -
O16 antigen (x4) core oligosaccharide lipid A transport via ABC system (periplasm to extracellular) | ATP(4-) [cytosol] + H2O [cytosol] + (O16 antigen)x4 core oligosaccharide lipid A [periplasm] -> ADP(3-) [cytosol] + hydron [cytosol] + (O16 antigen)x4 core oligosaccharide lipid A [extracellular space] + phosphate [cytosol] | several | - | DLCMBDNF_04251 and DLCMBDNF_04252 and DLCMBDNF_00561 and DLCMBDNF_00559 and DLCMBDNF_00560 and DLCMBDNF_04012 and DLCMBDNF_03429 | -
Phosphoethanolamine lipid A transport via ABC system (periplasm to extracellular) | ATP(4-) [cytosol] + Phosphoethanolamine KDO(2)-lipid (A) [periplasm] + H2O [cytosol] -> ADP(3-) [cytosol] + Phosphoethanolamine KDO(2)-lipid (A) [extracellular space] + hydron [cytosol] + phosphate [cytosol] | several | - | DLCMBDNF_04251 and DLCMBDNF_04252 and DLCMBDNF_00561 and DLCMBDNF_00559 and DLCMBDNF_00560 and DLCMBDNF_04012 and DLCMBDNF_03429 | -
O16 antigen (flippase, cytoplasm to periplasm) | O16 antigen undecaprenyl diphosphate [cytosol] -> O16 antigen undecaprenyl diphosphate [periplasm] | several | - | GAP | -
Phosphoethanolamine lipid IVa transport via vector periplasm to extracellular | 1' Phosphoethanolamin lipidIVa [periplasm] -> Periplasmic lipid A binding protein [periplasm] + 1' Phosphoethanolamin lipidIVa [extracellular space] | several | - | DLCMBDNF_02654 | -

Genes: DLCMBDNF_03806, DLCMBDNF_03108, DLCMBDNF_02685, DLCMBDNF_01676, DLCMBDNF_01393, DLCMBDNF_01394, DLCMBDNF_01392, DLCMBDNF_04679, DLCMBDNF_01391, DLCMBDNF_01687, DLCMBDNF_01690, DLCMBDNF_01688, DLCMBDNF_01686, DLCMBDNF_01689, DLCMBDNF_02593, DLCMBDNF_02592, DLCMBDNF_02594, DLCMBDNF_02595, DLCMBDNF_02808, DLCMBDNF_02805, DLCMBDNF_02806, DLCMBDNF_02807, DLCMBDNF_01410, DLCMBDNF_03919, DLCMBDNF_03918, DLCMBDNF_03920, DLCMBDNF_03481, DLCMBDNF_03478, DLCMBDNF_03480, DLCMBDNF_03482, DLCMBDNF_04320, DLCMBDNF_04322, DLCMBDNF_01400, DLCMBDNF_01399, DLCMBDNF_04321, DLCMBDNF_02914, DLCMBDNF_02782, DLCMBDNF_00750, DLCMBDNF_00749, DLCMBDNF_03487, DLCMBDNF_04547, DLCMBDNF_03123, DLCMBDNF_04511, DLCMBDNF_04510, DLCMBDNF_04509, DLCMBDNF_04508, DLCMBDNF_02789, DLCMBDNF_02787, DLCMBDNF_02790, DLCMBDNF_02702, DLCMBDNF_02788, DLCMBDNF_01713, DLCMBDNF_01710, DLCMBDNF_01712, DLCMBDNF_01711, DLCMBDNF_02791, DLCMBDNF_03617, DLCMBDNF_04550, DLCMBDNF_04552, DLCMBDNF_04551, DLCMBDNF_04548, DLCMBDNF_03872, DLCMBDNF_03871, DLCMBDNF_03873, DLCMBDNF_03921, DLCMBDNF_01398, DLCMBDNF_01387, DLCMBDNF_01642, DLCMBDNF_01643, DLCMBDNF_01009, DLCMBDNF_03266, DLCMBDNF_01736, DLCMBDNF_02946, DLCMBDNF_03980, DLCMBDNF_00552, DLCMBDNF_00382, DLCMBDNF_01300, DLCMBDNF_03922, DLCMBDNF_02852, DLCMBDNF_04742, DLCMBDNF_00939, DLCMBDNF_04380, DLCMBDNF_03465, DLCMBDNF_04251, DLCMBDNF_04252, DLCMBDNF_00561, DLCMBDNF_00559, DLCMBDNF_00560, DLCMBDNF_04012, DLCMBDNF_03429, DLCMBDNF_03588, DLCMBDNF_00724, DLCMBDNF_03589, DLCMBDNF_01355, DLCMBDNF_01965, DLCMBDNF_03016, DLCMBDNF_03015, DLCMBDNF_00599, DLCMBDNF_02415, DLCMBDNF_02201, GAP, DLCMBDNF_02654

Subsystem: Transport